One subsystem of Gut microbiome atlas model msp_0338, a genome-scale metabolic model of Fusobacterium mortiferum (metagenomic species pangenome msp_0338): 5 reactions.
The model file names no subsystems; reactions are grouped by the subsystem or pathway that their identifiers have in BiGG, VMH, KEGG or MetaCyc, so a group may be only a fragment of its pathway.

reaction | equation | compartment | EC | gene rule | PMID
N-Formylanthranilate amidohydrolase | H2O + Formylanthranilate <-> Formate + H+ + Anthranilate | cytosol | 3.5.1.9 | - | -
N-Formyl-L-kynurenine amidohydrolase | H2O + N-Formylkynurenine <-> Formate + H+ + L-Kynurenine | cytosol | 3.5.1.9 | - | -
Aryl-formylamine amidohydrolase | H2O + 5-Hydroxy-N-formylkynurenine <-> Formate + H+ + 5-Hydroxykynurenine | cytosol | 3.5.1.9 | - | -
3-Indoleacetonitrile aminohydrolase | 2 H2O + 3-Indoleacetonitrile <-> NH3 + Indoleacetate | cytosol | 3.5.5.1 | - | -
Indole-3-acetamide amidohydrolase | H2O + Indole-3-acetamide -> NH3 + Indoleacetate | cytosol | 3.5.1.4 | - | -

Subsystem: Tryptophan metabolism